Pathway: Other glycan degradation - Streptococcus constellatus subsp. pharyngis C1050
KEGG pathway scg00511
Organism: Streptococcus constellatus subsp. pharyngis C1050 (Prokaryotes > Bacteria > Bacilli > Streptococcus)
The steps and any description are KEGG's general ones. This genome's genes are matched to them by orthology.
Class: Metabolism > Glycan biosynthesis and metabolism

## Genes
lacZ (SCI_1409): beta-galactosidase [K01190; EC 3.2.1.23]
